Phosphatidylinositol phosphate metabolism in Homo sapiens
Subsystem of blankName (saracardoso/Metabolic_Models), a genome-scale metabolic model of Homo sapiens. It holds 8 reactions and 9 genes.

- H2O + phosphatidylinositol-4,5-bisphosphate -> 1-phosphatidyl-1D-myo-inositol-5-phosphate + Pi in the nucleus. Phosphatidylinositol-3,4-Bisphosphate 4-Phosphatase (EC 3.1.3.66), no gene assigned. PMID 11756679, 7556092, 7567999, 9295334, 9356448. Closed in the default model.
- 1-phosphatidyl-1D-myo-inositol-5-phosphate + H2O -> PI pool + Pi in the nucleus. Phosphatidylinositol-3,4,5-Trisphosphate 3-Phosphatase (EC 3.1.3.67), no gene assigned. PMID 7556092, 9367831. Closed in the default model.
- H2O + PI pool -> H+ + inositol + phosphatidate-LD-PI pool in the cytosol. Phospholipase D (EC 3.1.4.4), encoded by PLD2. PMID 3135804. Closed in the default model.
- H2O + PI pool -> H+ + inositol + phosphatidate-LD-PI pool in the endoplasmic reticulum. Phospholipase D (EC 3.1.4.4), encoded by PLD1. PMID 3135804.
- H2O + phosphatidylinositol-4,5-bisphosphate <-> Pi + 1-phosphatidyl-1D-myo-inositol-5-phosphate in the mitochondria. Phosphatidylinositol-3,4-Bisphosphate 4-Phosphatase (EC 3.1.3.66), encoded by OXSM. PMID 11756679, 7556092, 7567999, 9295334, 9356448.
- ATP + 1-phosphatidyl-1D-myo-inositol-5-phosphate -> ADP + H+ + phosphatidylinositol-4,5-bisphosphate in the mitochondria. 1-Phosphatidylinositol 4-Kinase (EC 2.7.1.67), encoded by PI4KB or PI4KA. PMID 10358929, 11493657, 7961848, 9211928.
- ATP + phosphatidylinositol-3,5-bisphosphate -> ADP + H+ + phosphatidylinositol-3,4,5-trisphosphate in the endoplasmic reticulum. 1-Phosphatidylinositol-4-Phosphate 5-Kinase (EC 2.7.1.68), encoded by PIP4K2A or PIP4K2C or PIP4K2B. PMID 10231032, 10358929, 11493657, 9211928.
- H2O + phosphatidylinositol-3,4,5-trisphosphate <-> phosphatidylinositol-3,5-bisphosphate + Pi in the endoplasmic reticulum. Phosphatidylinositol-3,4,5-Trisphosphate 3-Phosphatase (EC 3.1.3.67), encoded by TPTE2. PMID 7556092.

Genes: OXSM, PIP4K2A, PIP4K2C, PIP4K2B, PI4KB, PI4KA, TPTE2, PLD2, PLD1